One subsystem of output (mishakula-group/BioEMMA_article), a genome-scale metabolic model of an organism or community that the file does not name: 33 reactions and 4 genes.

- Glycerol-3-phosphate + CDP-diacylglycerol ⇌ CMP + Phosphatidylglycerophosphate in the cytosol. CDPdiacylglycerol:sn-glycerol-3-phosphate 3-phosphatidyltransferase (EC 2.7.8.5), encoded by BJKHBEAE_00079.
- H2O + Phosphatidylglycerophosphate → Phosphate + H+ + Phosphatidylglycerol in the cytosol. Phosphatidylglycerophosphate phosphohydrolase (EC 3.1.3.27), encoded by BJKHBEAE_01144 or BJKHBEAE_02484 or BJKHBEAE_02922.
- H2O + Phosphatidylglycerophosphate → Phosphate + H+ + Phospatidylglycerol (Ecoli) in the cytosol. Phosphatidylglycerol phosphate phosphatase (Ecoli) (EC 3.1.3.27), encoded by BJKHBEAE_01144 or BJKHBEAE_02484 or BJKHBEAE_02922.
- Glycerol-3-phosphate + CDP-1,2-didodecanoylglycerol → CMP + Phosphatidylglycerophosphate didodecanoyl in the cytosol. Phosphatidylglycerol synthase (n-C12:0) (EC 2.7.8.5), encoded by BJKHBEAE_00079.
- H2O + Phosphatidylglycerophosphate didodecanoyl → Phosphate + H+ + Phosphatidylglycerol didodecanoyl in the cytosol. phosphatidylglycerol phosphate phosphatase (n-C14:0) (EC 3.1.3.27), encoded by BJKHBEAE_01144 or BJKHBEAE_02484 or BJKHBEAE_02922.
- Glycerol-3-phosphate + CDP-1,2-ditetradecanoylglycerol → CMP + Phosphatidylglycerophosphate ditetradecanoyl in the cytosol. Phosphatidylglycerol synthase (n-C14:0) (EC 2.7.8.5), encoded by BJKHBEAE_00079.
- H2O + Phosphatidylglycerophosphate ditetradecanoyl → Phosphate + H+ + Phosphatidylglycerol ditetradecanoyl in the cytosol. phosphatidylglycerol phosphate phosphatase (n-C14:0) (EC 3.1.3.27), encoded by BJKHBEAE_01144 or BJKHBEAE_02484 or BJKHBEAE_02922.
- Glycerol-3-phosphate + CDP-1,2-ditetradec-7-enoylglycerol → CMP + Phosphatidylglycerophosphate ditetradec-7-enoyl in the cytosol. Phosphatidylglycerol synthase (n-C14:1) (EC 2.7.8.5), encoded by BJKHBEAE_00079.
- H2O + Phosphatidylglycerophosphate ditetradec-7-enoyl → Phosphate + H+ + Phosphatidylglycerol ditetradec-7-enoyl in the cytosol. phosphatidylglycerol phosphate phosphatase (n-C14:1) (EC 3.1.3.27), encoded by BJKHBEAE_01144 or BJKHBEAE_02484 or BJKHBEAE_02922.
- Glycerol-3-phosphate + CDP-1,2-dihexadecanoylglycerol → CMP + Phosphatidylglycerophosphate dihexadecanoyl in the cytosol. Phosphatidylglycerol synthase (n-C16:0) (EC 2.7.8.5), encoded by BJKHBEAE_00079.
- H2O + Phosphatidylglycerophosphate dihexadecanoyl → Phosphate + H+ + Phosphatidylglycerol dihexadecanoyl in the cytosol. phosphatidylglycerol phosphate phosphatase (n-C16:0) (EC 3.1.3.27), encoded by BJKHBEAE_01144 or BJKHBEAE_02484 or BJKHBEAE_02922.
- Glycerol-3-phosphate + CDP-1,2-dihexadec-9-enoylglycerol → CMP + Phosphatidylglycerophosphate dihexadec-9-enoyl in the cytosol. Phosphatidylglycerol synthase (n-C16:1) (EC 2.7.8.5), encoded by BJKHBEAE_00079.
- H2O + Phosphatidylglycerophosphate dihexadec-9-enoyl → Phosphate + H+ + Phosphatidylglycerol dihexadec-9-enoyl in the cytosol. phosphatidylglycerol phosphate phosphatase (n-C16:1) (EC 3.1.3.27), encoded by BJKHBEAE_01144 or BJKHBEAE_02484 or BJKHBEAE_02922.
- Glycerol-3-phosphate + CDP-1,2-dioctadecanoylglycerol → CMP + Phosphatidylglycerophosphate dioctadecanoyl in the cytosol. Phosphatidylglycerol synthase (n-C18:0) (EC 2.7.8.5), encoded by BJKHBEAE_00079.
- H2O + Phosphatidylglycerophosphate dioctadecanoyl → Phosphate + H+ + Phosphatidylglycerol dioctadecanoyl in the cytosol. phosphatidylglycerol phosphate phosphatase (n-C18:0) (EC 3.1.3.27), encoded by BJKHBEAE_01144 or BJKHBEAE_02484 or BJKHBEAE_02922.
- Glycerol-3-phosphate + CDP-1,2-dioctadec-11-enoylglycerol → CMP + Phosphatidylglycerophosphate dioctadec-11-enoyl in the cytosol. Phosphatidylglycerol synthase (n-C18:1) (EC 2.7.8.5), encoded by BJKHBEAE_00079.
- H2O + Phosphatidylglycerophosphate dioctadec-11-enoyl → Phosphate + H+ + Phosphatidylglycerol dioctadec-11-enoyl in the cytosol. phosphatidylglycerol phosphate phosphatase (n-C18:1) (EC 3.1.3.27), encoded by BJKHBEAE_01144 or BJKHBEAE_02484 or BJKHBEAE_02922.
- Glycerol-3-phosphate + CDP-1,2-diisoheptadecanoylglycerol ⇌ CMP + Diisoheptadecanoylphosphatidylglycerophosphate in the cytosol. isoheptadecanoyl-CDPdiacylglycerol:sn-glycerol-3-phosphate 3-phosphatidyltransferase (EC 2.7.8.5), encoded by BJKHBEAE_00079.
- H2O + Diisoheptadecanoylphosphatidylglycerophosphate → Phosphate + H+ + Diisoheptadecanoylphosphatidylglycerol in the cytosol. isoheptadecanoyl-Phosphatidylglycerophosphate phosphohydrolase (EC 3.1.3.27), encoded by BJKHBEAE_01144 or BJKHBEAE_02484 or BJKHBEAE_02922.
- Glycerol-3-phosphate + CDP-1,2-dianteisoheptadecanoylglycerol ⇌ CMP + Dianteisoheptadecanoylphosphatidylglycerophosphate in the cytosol. anteisoheptadecanoyl-CDPdiacylglycerol:sn-glycerol-3-phosphate 3-phosphatidyltransferase (EC 2.7.8.5), encoded by BJKHBEAE_00079.
- H2O + Dianteisoheptadecanoylphosphatidylglycerophosphate → Phosphate + H+ + Dianteisoheptadecanoylphosphatidylglycerol in the cytosol. anteisoheptadecanoyl-Phosphatidylglycerophosphate phosphohydrolase (EC 3.1.3.27), encoded by BJKHBEAE_01144 or BJKHBEAE_02484 or BJKHBEAE_02922.
- Glycerol-3-phosphate + CDP-1,2-diisotetradecanoylglycerol ⇌ CMP + Diisotetradecanoylphosphatidylglycerophosphate in the cytosol. isotetradecanoyl-CDPdiacylglycerol:sn-glycerol-3-phosphate 3-phosphatidyltransferase (EC 2.7.8.5), encoded by BJKHBEAE_00079.
- H2O + Diisotetradecanoylphosphatidylglycerophosphate → Phosphate + H+ + Diisotetradecanoylphosphatidylglycerol in the cytosol. isotetradecanoyl-Phosphatidylglycerophosphate phosphohydrolase (EC 3.1.3.27), encoded by BJKHBEAE_01144 or BJKHBEAE_02484 or BJKHBEAE_02922.
- Glycerol-3-phosphate + CDP-1,2-diisopentadecanoylglycerol ⇌ CMP + Diisopentadecanoylphosphatidylglycerophosphate in the cytosol. isopentadecanoyl-CDPdiacylglycerol:sn-glycerol-3-phosphate 3-phosphatidyltransferase (EC 2.7.8.5), encoded by BJKHBEAE_00079.
- H2O + Diisopentadecanoylphosphatidylglycerophosphate → Phosphate + H+ + Diisopentadecanoylphosphatidylglycerol in the cytosol. isopentadecanoyl-Phosphatidylglycerophosphate phosphohydrolase (EC 3.1.3.27), encoded by BJKHBEAE_01144 or BJKHBEAE_02484 or BJKHBEAE_02922.
- Glycerol-3-phosphate + CDP-1,2-dianteisopentadecanoylglycerol ⇌ CMP + Dianteisopentadecanoylphosphatidylglycerophosphate in the cytosol. anteisopentadecanoyl-CDPdiacylglycerol:sn-glycerol-3-phosphate 3-phosphatidyltransferase (EC 2.7.8.5), encoded by BJKHBEAE_00079.
- H2O + Dianteisopentadecanoylphosphatidylglycerophosphate → Phosphate + H+ + Dianteisopentadecanoylphosphatidylglycerol in the cytosol. anteisopentadecanoyl-Phosphatidylglycerophosphate phosphohydrolase (EC 3.1.3.27), encoded by BJKHBEAE_01144 or BJKHBEAE_02484 or BJKHBEAE_02922.
- Glycerol-3-phosphate + CDP-1,2-diisohexadecanoylglycerol ⇌ CMP + Diisohexadecanoylphosphatidylglycerophosphate in the cytosol. isohexadecanoyl-CDPdiacylglycerol:sn-glycerol-3-phosphate 3-phosphatidyltransferase (EC 2.7.8.5), encoded by BJKHBEAE_00079.
- H2O + Diisohexadecanoylphosphatidylglycerophosphate → Phosphate + H+ + Diisohexadecanoylphosphatidylglycerol in the cytosol. isohexadecanoyl-Phosphatidylglycerophosphate phosphohydrolase (EC 3.1.3.27), encoded by BJKHBEAE_01144 or BJKHBEAE_02484 or BJKHBEAE_02922.
- H2O + phosphatidylglycerolphosphate (1-oleoyl, 2-palmitoyl) → Phosphate + (2S)-2,3-dihydroxypropyl (2R)-2-(hexadecanoyloxy)-3-[(9Z)-octadec-9-enoyloxy]propyl phosphate in the cytosol. PGP phosphatase (EC 3.1.3.27), encoded by BJKHBEAE_01144 or BJKHBEAE_02484 or BJKHBEAE_02922.
- H2O + phosphatidylglycerolphosphate (1,2-di-stearoyl) → Phosphate + phosphatidylglycerol (dioctadecanoyl, n-C18:0) in the cytosol. phosphatidylglycerol phosphatase (EC 3.1.3.27), encoded by BJKHBEAE_01144 or BJKHBEAE_02484 or BJKHBEAE_02922.
- H2O + 1,2-dipalmitoyl-phosphatidylglycerol-phosphate → Phosphate + (2R)-2,3-bis(hexadecanoyloxy)propyl (2S)-2,3-dihydroxypropyl phosphate in the cytosol. phosphatidylglycerol phosphatase (EC 3.1.3.27), encoded by BJKHBEAE_01144 or BJKHBEAE_02484 or BJKHBEAE_02922.
- H2O + Phosphatidylglycerophosphate (dihexadec-9-enoyl, n-C16:1) → Phosphate + phosphatidylglycerol (dihexadec-9-enoyl, n-C16:1) in the cytosol. phosphatidylglycerol phosphatase (EC 3.1.3.27), encoded by BJKHBEAE_01144 or BJKHBEAE_02484 or BJKHBEAE_02922.

Genes: BJKHBEAE_00079, BJKHBEAE_01144, BJKHBEAE_02484, BJKHBEAE_02922

Subsystem: cardiolipin biosynthesis III